One subsystem of all_models_refined (auz107/DS_Lab), a genome-scale metabolic model of Escherichia coli: 44 reactions and 39 genes.

reaction | equation | compartment | EC | gene rule | PMID
acetylornithine deacetylase | N2-Acetyl-L-ornithine + H2O => Acetate + Ornithine | cytosol | 3.5.1.14, 3.5.1.16 | argE [b3957] | -
ornithine carbamoyltransferase | Carbamoyl phosphate + Ornithine <=> L-Citrulline + H+ + Phosphate | cytosol | 2.1.3.3 | (argI [b4254]) or (argF [b0273]) | -
argininosuccinate synthase | L-Aspartate + ATP + L-Citrulline => AMP + N(omega)-(L-Arginino)succinate + H+ + Diphosphate | cytosol | 6.3.4.5 | argG [b3172] | -
argininosuccinate lyase | N(omega)-(L-Arginino)succinate <=> L-Arginine + Fumarate | cytosol | 4.3.2.1 | argH [b3960] | -
arginine decarboxylase | L-Arginine + H+ => Agmatine + CO2 | cytosol | 4.1.1.19 | adiA [b4117] | -
agmatinase | Agmatine + H2O => Putrescine + Urea | cytosol | 3.5.3.11 | speB [b2937] | -
Putrescine Transaminase | 2-Oxoglutarate + Putrescine => 4-Aminobutanal + L-Glutamate | cytosol | 2.6.1.29, 2.6.1.82 | patA [b3073] | -
Aminobutyraldehyde dehydrogenase | 4-Aminobutanal + H2O + Nicotinamide adenine dinucleotide => 4-Aminobutanoate + 2 H+ + Nicotinamide adenine dinucleotide - reduced | cytosol | 1.2.1.-, 1.2.1.19, 1.2.1.3 | patD [b1444] | -
_4-aminobutyrate transaminase | 4-Aminobutanoate + 2-Oxoglutarate => L-Glutamate + Succinic semialdehyde | cytosol | 2.6.1.19 | (gabT [b2662]) or (puuE [b1302]) | -
N-acetylglutamate synthase | Acetyl-CoA + L-Glutamate => N-Acetyl-L-glutamate + Coenzyme A + H+ | cytosol | 2.3.1.1 | argA [b2818] | -
acetylglutamate kinase | N-Acetyl-L-glutamate + ATP => N-Acetyl-L-glutamyl 5-phosphate + ADP | cytosol | 2.7.2.8 | argB [b3959] | -
N-acetyl-g-glutamyl-phosphate reductase | N-Acetyl-L-glutamate 5-semialdehyde + Nicotinamide adenine dinucleotide phosphate + Phosphate <=> N-Acetyl-L-glutamyl 5-phosphate + H+ + Nicotinamide adenine dinucleotide phosphate - reduced | cytosol | 1.2.1.38 | argC [b3958] | -
acetylornithine transaminase | N2-Acetyl-L-ornithine + 2-Oxoglutarate <=> N-Acetyl-L-glutamate 5-semialdehyde + L-Glutamate | cytosol | 2.6.1.11 | (argD [b3359]) or (astC [b1748]) | -
N-acetylornithine deacetylase | N-Acetyl-L-glutamate 5-semialdehyde + H2O => Acetate + L-Glutamate 5-semialdehyde | cytosol | - | argE [b3957] | -
L-glutamate 5-semialdehyde dehydratase (spontaneous) | L-Glutamate 5-semialdehyde => 1-Pyrroline-5-carboxylate + H2O + H+ | cytosol | - | none (spontaneous) | -
_1-pyrroline-5-carboxylate dehydrogenase | 1-Pyrroline-5-carboxylate + 2 H2O + Nicotinamide adenine dinucleotide => L-Glutamate + H+ + Nicotinamide adenine dinucleotide - reduced | cytosol | 1.2.1.88, 1.5.1.12 | putA [b1014] | -
glutamate 5-kinase | ATP + L-Glutamate => ADP + L-Glutamate 5-phosphate | cytosol | 2.7.2.11 | proB [b0242] | -
glutamate-5-semialdehyde dehydrogenase | L-Glutamate 5-phosphate + H+ + Nicotinamide adenine dinucleotide phosphate - reduced => L-Glutamate 5-semialdehyde + Nicotinamide adenine dinucleotide phosphate + Phosphate | cytosol | 1.2.1.41 | proA [b0243] | -
_2-keto-4-methylthiobutyrate transamination | 2-keto-4-methylthiobutyrate + L-Glutamate => 2-Oxoglutarate + L-Methionine | cytosol | 2.6.1.5, 2.6.1.57 | - | -
Succinylornithine transaminase | 2-Oxoglutarate + N2-Succinyl-L-ornithine => L-Glutamate + N2-Succinyl-L-glutamate 5-semialdehyde | cytosol | 2.6.1.81 | astC [b1748] | -
Succinylglutamic semialdehyde dehydrogenase | H2O + Nicotinamide adenine dinucleotide + N2-Succinyl-L-glutamate 5-semialdehyde => 2 H+ + Nicotinamide adenine dinucleotide - reduced + N2-Succinyl-L-glutamate | cytosol | 1.2.1.71 | astD [b1746] | -
Succinylglutamate desuccinylase | H2O + N2-Succinyl-L-glutamate => L-Glutamate + Succinate | cytosol | 3.5.1.96 | astE [b1744] | -
pyrroline-5-carboxylate reductase | 1-Pyrroline-5-carboxylate + 2 H+ + Nicotinamide adenine dinucleotide phosphate - reduced => Nicotinamide adenine dinucleotide phosphate + L-Proline | cytosol | 1.5.1.2 | proC [b0386] | -
Proline dehydrogenase | Flavin adenine dinucleotide oxidized + L-Proline => 1-Pyrroline-5-carboxylate + Flavin adenine dinucleotide reduced + H+ | cytosol | 1.5.-.-, 1.5.99.8 | putA [b1014] | -
succinate-semialdehyde dehydrogenase (NAD) | H2O + Nicotinamide adenine dinucleotide + Succinic semialdehyde => 2 H+ + Nicotinamide adenine dinucleotide - reduced + Succinate | cytosol | 1.2.1.16, 1.2.1.24 | - | -
succinate-semialdehyde dehydrogenase (NADP) | H2O + Nicotinamide adenine dinucleotide phosphate + Succinic semialdehyde => 2 H+ + Nicotinamide adenine dinucleotide phosphate - reduced + Succinate | cytosol | 1.2.1.16, 1.2.1.79 | gabD [b2661] | -
spermidine synthase | S-Adenosylmethioninamine + Putrescine => 5-Methylthioadenosine + H+ + Spermidine | cytosol | 2.5.1.16 | speE [b0121] | -
methylthioadenosine nucleosidase | 5-Methylthioadenosine + H2O => 5-Methylthio-D-ribose + Adenine | cytosol | 3.2.2.16, 3.2.2.9 | mtn [b0159] | -
_5-methylthioribose kinase | 5-Methylthio-D-ribose + ATP => 5-Methylthio-5-deoxy-D-ribose 1-phosphate + ADP + H+ | cytosol | 2.7.1.100 | - | -
_5-methylthioribose-1-phosphate isomerase | 5-Methylthio-5-deoxy-D-ribose 1-phosphate <=> 5-Methylthio-5-deoxy-D-ribulose 1-phosphate | cytosol | 5.3.1.23 | - | -
_5-Methylthio-5-deoxy-D-ribulose 1-phosphate dehydratase | 5-Methylthio-5-deoxy-D-ribulose 1-phosphate => 2,3-diketo-5-methylthio-1-phosphopentane + H2O | cytosol | 4.2.1.109 | - | -
_2,3-diketo-5-methylthio-1-phosphopentane degradation reaction | 2,3-diketo-5-methylthio-1-phosphopentane + H2O + O2 => 2-keto-4-methylthiobutyrate + Formate + 2 H+ + Phosphate | cytosol | - | - | -
_2,3-diketo-5-methylthio-1-phosphopentane degradation reaction | 2,3-diketo-5-methylthio-1-phosphopentane + 3 H2O + 2 Nicotinamide adenine dinucleotide => 2-keto-4-methylthiobutyrate + Formate + 4 H+ + 2 Nicotinamide adenine dinucleotide - reduced + Phosphate | cytosol | - | - | -
Glutathionylspermidine synthetase | ATP + Reduced glutathione + Spermidine => ADP + Glutathionylspermidine + H+ + Phosphate | cytosol | 6.3.1.8, 6.3.1.9 | gss [b2988] | -
Glutathionylspermidine amidase | Glutathionylspermidine + H2O => Reduced glutathione + Spermidine | cytosol | 3.5.1.-, 3.5.1.78 | gss [b2988] | -
Spermidine acetyltransferase | Acetyl-CoA + Spermidine => N1-Acetylspermidine + Coenzyme A + H+ | cytosol | 2.3.1.57 | speG [b1584] | -
Spermidine acetyltransferase (N8) | Acetyl-CoA + Spermidine => Coenzyme A + H+ + N8-Acetylspermidine | cytosol | 2.3.1.57, 2.6.1.29 | speG [b1584] | -
Arginine succinyltransferase | L-Arginine + Succinyl-CoA => Coenzyme A + H+ + N2-Succinyl-L-arginine | cytosol | 2.3.1.109 | astA [b1747] | -
Succinylarginine dihydrolase | 2 H2O + 2 H+ + N2-Succinyl-L-arginine => CO2 + 2 Ammonium + N2-Succinyl-L-ornithine | cytosol | 3.5.3.23 | astB [b1745] | -
Ornithine Decarboxylase | H+ + Ornithine => CO2 + Putrescine | cytosol | 4.1.1.17 | (speC [b2965]) or (speF [b0693]) | -
adenosylmethionine decarboxylase | S-Adenosyl-L-methionine + H+ => S-Adenosylmethioninamine + CO2 | cytosol | 4.1.1.50 | speD [b0120] | -
aminopeptidase (pro-gly) | H2O + L-Prolinylglycine => Glycine + L-Proline | cytosol | - | (pepD [b0237]) or (pepN [b0932]) or (pepA [b4260]) or (pepB [b2523]) | -
arginine decarboxylase | L-Arginine + H+ => Agmatine + CO2 | periplasm | 4.1.1.19 | speA [b2938] | -
carbamoyl-phosphate synthase (glutamine-hydrolysing) | 2 ATP + L-Glutamine + H2O + Bicarbonate => 2 ADP + Carbamoyl phosphate + L-Glutamate + 2 H+ + Phosphate | cytosol | 6.3.5.5 | carA [b0032] and carB [b0033] | -

Genes: gabT, puuE, patD, argB, argA, argE, argD, astC, speD, speB, argC, pepD, pepN, pepA, pepB, adiA, speA, argH, argG, astA, carA, carB, proA, proB, gss, mtn, argI, argF, speC, speF, putA, proC, patA, astB, astE, astD, speG, speE, gabD

Subsystem: Arginine and Proline Metabolism